CHONDROITIN SYNTHESIS in an organism or community that the file does not name
Subsystem of AUG15_reduced_model_CF_ZeLa_P6_Bio146 (LewisLabUCSD/iCHO3K), a genome-scale metabolic model of an organism or community that the file does not name. It holds 44 reactions and 40 genes.

- udpgalactose + xyl-l-ser (protein) -> H+ + udp c9h11n2o12p2 + gal-xyl-l-ser (protein) in the Golgi apparatus. UDP-D-galactose:D-xylose galactosyltransferase, Golgi apparatus, encoded by B4galt7.
- udpgalactose + gal-xyl-l-ser (protein) -> H+ + udp c9h11n2o12p2 + (gal)2-xyl-l-ser (protein) in the Golgi apparatus. UDP-D-galactose:galactosylxylose galactosyltransferase, Golgi apparatus (EC 2.4.1.134), encoded by B3galt6.
- udp-d-glucuronate + (gal)2-xyl-l-ser (protein) -> H+ + udp c9h11n2o12p2 + chondroitin sulfate/heparan sulfate linkage region (glca-(gal)2-xyl-l-ser (protein)) in the Golgi apparatus. UDP-D-glucuronate:galactosylgalactosylxylose glucuronosyltransferase, Golgi apparatus, encoded by B3gat1 or B3gat3 or B3gat2.
- udp-n-acetyl-d-galactosamine + chondroitin sulfate/heparan sulfate linkage region (glca-(gal)2-xyl-l-ser (protein)) -> H+ + udp c9h11n2o12p2 + chondroitin sulfate precursor (galnac-glca-(gal)2-xyl-l-ser (protein)) in the Golgi apparatus. UDPGal-chondroitin acetylgalactosaminyltransferase I, Golgi, encoded by Csgalnact1 or Csgalnact2.
- 2 3'-phosphoadenosine 5'-phosphosulfate; (2r,3s,4r,5r)-5-(6-amino-9h-purin-9-yl)-4-hydroxy-2-({[(sulfonatooxy)phosphinato]oxy}methyl)oxolan-3-yl phosphate + chondroitin sulfate precursor (galnac-glca-(gal)2-xyl-l-ser (protein)) -> 2 H+ + 2 adenosine 3',5'-bismonophosphate + chondroitin sulfate a (galnac4s-glca), b (idoa2s-galnac4s), and e (galnac4,6dis-glca), precursor 1 in the Golgi apparatus. chondroitin 4-sulfotransferase, Golgi apparatus, encoded by Chst12 or Chst14 or Chst13 or Chst11.
- udp-d-glucuronate + chondroitin sulfate a (galnac4s-glca), b (idoa2s-galnac4s), and e (galnac4,6dis-glca), precursor 1 -> H+ + udp c9h11n2o12p2 + chondroitin sulfate a (galnac4s-glca) and b (idoa2s-galnac4s), precursor 2 in the Golgi apparatus. chondroitin glucuronyltransferase II, Golgi apparatus, encoded by (Chsy1 and Chpf) or (Chsy3 and Chpf) or (Chsy1 and Chpf2) or (Chsy3 and Chpf2).
- udp-n-acetyl-d-glucosamine + chondroitin sulfate a (galnac4s-glca) and b (idoa2s-galnac4s), precursor 2 -> H+ + udp c9h11n2o12p2 + chondroitin sulfate a (galnac4s-glca) and b (idoa2s-galnac4s), precursor 3 in the Golgi apparatus. uridine diphosphoacetylgalactosamine-chondroitin acetylgalactosaminyltransferase II, Golgi, encoded by (Chsy1 and Chpf) or (Chsy3 and Chpf) or Csgalnact2 or Csgalnact1.
- chondroitin sulfate a (galnac4s-glca) and b (idoa2s-galnac4s), precursor 3 -> chondroitin sulfate b (idoa2s-galnac4s), precursor 4 in the Golgi apparatus. chondroitin-glucuronate 5-epimerase, encoded by Dse.
- 3'-phosphoadenosine 5'-phosphosulfate; (2r,3s,4r,5r)-5-(6-amino-9h-purin-9-yl)-4-hydroxy-2-({[(sulfonatooxy)phosphinato]oxy}methyl)oxolan-3-yl phosphate + chondroitin sulfate b (idoa2s-galnac4s), precursor 4 -> H+ + adenosine 3',5'-bismonophosphate + chondroitin sulfate b (idoa2s-galnac4s), precursor 5 in the Golgi apparatus. chondroitin 4-sulfotransferase, Golgi apparatus, encoded by Chst12 or Chst14 or Chst13 or Chst11.
- 3'-phosphoadenosine 5'-phosphosulfate; (2r,3s,4r,5r)-5-(6-amino-9h-purin-9-yl)-4-hydroxy-2-({[(sulfonatooxy)phosphinato]oxy}methyl)oxolan-3-yl phosphate + chondroitin sulfate b (idoa2s-galnac4s), precursor 5 -> H+ + adenosine 3',5'-bismonophosphate + chondroitin sulfate b / dermatan sulfate (idoa2s-galnac4s) proteoglycan in the Golgi apparatus. uronyl 2-sulfotransferase, Golgi, encoded by Ust.
- 3'-phosphoadenosine 5'-phosphosulfate; (2r,3s,4r,5r)-5-(6-amino-9h-purin-9-yl)-4-hydroxy-2-({[(sulfonatooxy)phosphinato]oxy}methyl)oxolan-3-yl phosphate + chondroitin sulfate a (galnac4s-glca) and b (idoa2s-galnac4s), precursor 3 -> H+ + adenosine 3',5'-bismonophosphate + chondroitin sulfate a (galnac4s-glca) proteoglycan in the Golgi apparatus. chondroitin 4-sulfotransferase, Golgi apparatus, encoded by Chst12 or Chst14 or Chst13 or Chst11.
- 2 3'-phosphoadenosine 5'-phosphosulfate; (2r,3s,4r,5r)-5-(6-amino-9h-purin-9-yl)-4-hydroxy-2-({[(sulfonatooxy)phosphinato]oxy}methyl)oxolan-3-yl phosphate + chondroitin sulfate precursor (galnac-glca-(gal)2-xyl-l-ser (protein)) -> 2 H+ + 2 adenosine 3',5'-bismonophosphate + chondroitin sulfate c (galnac6s-glca) and d (glcnac6s-glca2s), precursor 1 in the Golgi apparatus. chondroitin 6-sulfotransferase, Golgi apparatus, encoded by Hs6st3 or Hs6st1 or Hs6st2.
- udp-d-glucuronate + chondroitin sulfate c (galnac6s-glca) and d (glcnac6s-glca2s), precursor 1 -> H+ + udp c9h11n2o12p2 + chondroitin sulfate c (galnac6s-glca), precursor 2 in the Golgi apparatus. chondroitin glucuronyltransferase II, Golgi apparatus, encoded by (Chsy1 and Chpf) or (Chsy3 and Chpf) or (Chsy1 and Chpf2) or (Chsy3 and Chpf2).
- udp-n-acetyl-d-glucosamine + chondroitin sulfate c (galnac6s-glca), precursor 2 -> H+ + udp c9h11n2o12p2 + chondroitin sulfate c (galnac6s-glca), precursor 3 in the Golgi apparatus. uridine diphosphoacetylgalactosamine-chondroitin acetylgalactosaminyltransferase II, Golgi, encoded by (Chsy1 and Chpf) or (Chsy3 and Chpf) or Csgalnact2 or Csgalnact1.
- 3'-phosphoadenosine 5'-phosphosulfate; (2r,3s,4r,5r)-5-(6-amino-9h-purin-9-yl)-4-hydroxy-2-({[(sulfonatooxy)phosphinato]oxy}methyl)oxolan-3-yl phosphate + chondroitin sulfate c (galnac6s-glca), precursor 3 -> H+ + adenosine 3',5'-bismonophosphate + chondroitin sulfate c (galnac6s-glca) proteoglycan in the Golgi apparatus. chondroitin 6-sulfotransferase, Golgi apparatus, encoded by Hs6st3 or Hs6st1 or Hs6st2.
- 3'-phosphoadenosine 5'-phosphosulfate; (2r,3s,4r,5r)-5-(6-amino-9h-purin-9-yl)-4-hydroxy-2-({[(sulfonatooxy)phosphinato]oxy}methyl)oxolan-3-yl phosphate + chondroitin sulfate c (galnac6s-glca) and d (glcnac6s-glca2s), precursor 1 -> H+ + adenosine 3',5'-bismonophosphate + chondroitin sulfate d (glcnac6s-glca2s) precursor 2 in the Golgi apparatus. chondroitin 2-sulfotransferase, Golgi, encoded by Ust.
- udp-d-glucuronate + chondroitin sulfate d (glcnac6s-glca2s) precursor 2 -> H+ + udp c9h11n2o12p2 + chondroitin sulfate d (glcnac6s-glca2s), precursor 3 in the Golgi apparatus. chondroitin glucuronyltransferase II, Golgi apparatus, encoded by (Chsy1 and Chpf) or (Chsy3 and Chpf) or (Chsy1 and Chpf2) or (Chsy3 and Chpf2).
- udp-n-acetyl-d-glucosamine + chondroitin sulfate d (glcnac6s-glca2s), precursor 3 -> H+ + udp c9h11n2o12p2 + chondroitin sulfate d (glcnac6s-glca2s), precursor 4 in the Golgi apparatus. uridine diphosphoacetylgalactosamine-chondroitin acetylgalactosaminyltransferase II, Golgi, encoded by (Chsy1 and Chpf) or (Chsy3 and Chpf) or Csgalnact2 or Csgalnact1.
- 3'-phosphoadenosine 5'-phosphosulfate; (2r,3s,4r,5r)-5-(6-amino-9h-purin-9-yl)-4-hydroxy-2-({[(sulfonatooxy)phosphinato]oxy}methyl)oxolan-3-yl phosphate + chondroitin sulfate d (glcnac6s-glca2s), precursor 4 -> H+ + adenosine 3',5'-bismonophosphate + chondroitin sulfate d (glcnac6s-glca2s), precursor 5 in the Golgi apparatus. chondroitin 6-sulfotransferase, Golgi apparatus, encoded by Hs6st3 or Hs6st1 or Hs6st2.
- 3'-phosphoadenosine 5'-phosphosulfate; (2r,3s,4r,5r)-5-(6-amino-9h-purin-9-yl)-4-hydroxy-2-({[(sulfonatooxy)phosphinato]oxy}methyl)oxolan-3-yl phosphate + chondroitin sulfate d (glcnac6s-glca2s), precursor 5 -> H+ + adenosine 3',5'-bismonophosphate + chondroitin sulfate d (glcnac6s-glca2s) proteoglycan in the Golgi apparatus. chondroitin 2-sulfotransferase, Golgi, encoded by Ust.
- 2 3'-phosphoadenosine 5'-phosphosulfate; (2r,3s,4r,5r)-5-(6-amino-9h-purin-9-yl)-4-hydroxy-2-({[(sulfonatooxy)phosphinato]oxy}methyl)oxolan-3-yl phosphate + chondroitin sulfate c (galnac6s-glca) and d (glcnac6s-glca2s), precursor 1 -> 2 H+ + 2 adenosine 3',5'-bismonophosphate + chondroitin sulfate e (galnac4,6dis-glca), precursor 2 in the Golgi apparatus. chondroitin 4-sulfotransferase, Golgi apparatus, no gene assigned.
- udp-d-glucuronate + chondroitin sulfate e (galnac4,6dis-glca), precursor 2 -> H+ + udp c9h11n2o12p2 + chondroitin sulfate e (galnac4,6dis-glca), precursor 3 in the Golgi apparatus. chondroitin glucuronyltransferase II, Golgi apparatus, encoded by (Chsy1 and Chpf) or (Chsy3 and Chpf) or (Chsy1 and Chpf2) or (Chsy3 and Chpf2).
- udp-n-acetyl-d-glucosamine + chondroitin sulfate e (galnac4,6dis-glca), precursor 3 -> H+ + udp c9h11n2o12p2 + chondroitin sulfate e (galnac4,6dis-glca), precursor 4 in the Golgi apparatus. uridine diphosphoacetylgalactosamine-chondroitin acetylgalactosaminyltransferase II, Golgi, encoded by (Chsy1 and Chpf) or (Chsy3 and Chpf) or Csgalnact2 or Csgalnact1.
- 3'-phosphoadenosine 5'-phosphosulfate; (2r,3s,4r,5r)-5-(6-amino-9h-purin-9-yl)-4-hydroxy-2-({[(sulfonatooxy)phosphinato]oxy}methyl)oxolan-3-yl phosphate + chondroitin sulfate e (galnac4,6dis-glca), precursor 4 -> H+ + adenosine 3',5'-bismonophosphate + chondroitin sulfate e (galnac4,6dis-glca), precursor 5a in the Golgi apparatus. chondroitin 4-sulfotransferase, Golgi apparatus, encoded by Chst12 or Chst14 or Chst13 or Chst11.
- 3'-phosphoadenosine 5'-phosphosulfate; (2r,3s,4r,5r)-5-(6-amino-9h-purin-9-yl)-4-hydroxy-2-({[(sulfonatooxy)phosphinato]oxy}methyl)oxolan-3-yl phosphate + chondroitin sulfate e (galnac4,6dis-glca), precursor 5a -> H+ + adenosine 3',5'-bismonophosphate + chondroitin sulfate e (galnac4,6dis-glca) proteoglycan in the Golgi apparatus. chondroitin 6-sulfotransferase, Golgi apparatus, encoded by Chst7.
- 3'-phosphoadenosine 5'-phosphosulfate; (2r,3s,4r,5r)-5-(6-amino-9h-purin-9-yl)-4-hydroxy-2-({[(sulfonatooxy)phosphinato]oxy}methyl)oxolan-3-yl phosphate + chondroitin sulfate e (galnac4,6dis-glca), precursor 4 -> H+ + adenosine 3',5'-bismonophosphate + chondroitin sulfate e (galnac4,6dis-glca), precursor 5b in the Golgi apparatus. chondroitin 6-sulfotransferase, Golgi apparatus, encoded by Hs6st3 or Hs6st1 or Hs6st2.
- 3'-phosphoadenosine 5'-phosphosulfate; (2r,3s,4r,5r)-5-(6-amino-9h-purin-9-yl)-4-hydroxy-2-({[(sulfonatooxy)phosphinato]oxy}methyl)oxolan-3-yl phosphate + chondroitin sulfate e (galnac4,6dis-glca), precursor 5b -> H+ + adenosine 3',5'-bismonophosphate + chondroitin sulfate e (galnac4,6dis-glca) proteoglycan in the Golgi apparatus. chondroitin 4-sulfotransferase, Golgi apparatus, no gene assigned.
- udp-n-acetyl-d-glucosamine + chondroitin sulfate/heparan sulfate linkage region (glca-(gal)2-xyl-l-ser (protein)) -> H+ + udp c9h11n2o12p2 + heparan sulfate, precursor 1 in the Golgi apparatus. alpha-N-acetylglucosaminyltransferase I, Golgi apparatus, encoded by Extl3 or Extl2.
- udp-d-glucuronate + heparan sulfate, precursor 1 -> H+ + udp c9h11n2o12p2 + heparan sulfate, precursor 2 in the Golgi apparatus. heparan glucuronyltransferase II, encoded by Ext1 and Ext2.
- udp-n-acetyl-d-glucosamine + heparan sulfate, precursor 2 -> H+ + udp c9h11n2o12p2 + heparan sulfate, precursor 3 in the Golgi apparatus. Alpha-N-acetylglucosaminyltransferase II, encoded by (Extl3 or Extl1 or Ext1) and Ext2.
- udp-d-glucuronate + heparan sulfate, precursor 3 -> H+ + udp c9h11n2o12p2 + heparan sulfate, precursor 4 in the Golgi apparatus. heparan glucuronyltransferase II, encoded by Ext1 and Ext2.
- udp-n-acetyl-d-glucosamine + heparan sulfate, precursor 4 -> H+ + udp c9h11n2o12p2 + heparan sulfate, precursor 5 in the Golgi apparatus. alpha-N-acetylglucosaminyltransferase II, encoded by (Extl3 or Extl1 or Ext1) and Ext2.
- udp-d-glucuronate + heparan sulfate, precursor 5 -> H+ + udp c9h11n2o12p2 + heparan sulfate, precursor 6 in the Golgi apparatus. heparan glucuronyltransferase II, encoded by Ext1 and Ext2.
- udp-n-acetyl-d-glucosamine + heparan sulfate, precursor 6 -> H+ + udp c9h11n2o12p2 + heparan sulfate, precursor 7 in the Golgi apparatus. alpha-N-acetylglucosaminyltransferase II, encoded by (Extl3 or Extl1 or Ext1) and Ext2.
- udp-d-glucuronate + heparan sulfate, precursor 7 -> H+ + udp c9h11n2o12p2 + heparan sulfate, precursor 8 in the Golgi apparatus. heparan glucuronyltransferase II, encoded by Ext1 and Ext2.
- udp-n-acetyl-d-glucosamine + heparan sulfate, precursor 8 -> H+ + udp c9h11n2o12p2 + heparan sulfate, precursor 9 in the Golgi apparatus. alpha-N-acetylglucosaminyltransferase II, encoded by (Extl3 or Extl1 or Ext1) and Ext2.
- 4 h2o + 4 3'-phosphoadenosine 5'-phosphosulfate; (2r,3s,4r,5r)-5-(6-amino-9h-purin-9-yl)-4-hydroxy-2-({[(sulfonatooxy)phosphinato]oxy}methyl)oxolan-3-yl phosphate + heparan sulfate, precursor 9 -> 4 H+ + 4 adenosine 3',5'-bismonophosphate + 4 acetate + heparan sulfate, precursor 10 in the Golgi apparatus. GlcNAc N-deacetylase / N-sulfotransferase, encoded by LOC100758983 or LOC100762108 or Ndst1 or Ndst2.
- heparan sulfate, precursor 10 -> heparan sulfate, precursor 11 in the Golgi apparatus. heparosan-N-sulfate-glucuronate 5-epimerase, encoded by Glce.
- 2 3'-phosphoadenosine 5'-phosphosulfate; (2r,3s,4r,5r)-5-(6-amino-9h-purin-9-yl)-4-hydroxy-2-({[(sulfonatooxy)phosphinato]oxy}methyl)oxolan-3-yl phosphate + heparan sulfate, precursor 11 -> 2 H+ + 2 adenosine 3',5'-bismonophosphate + heparan sulfate, precursor 12 in the Golgi apparatus. uronyl 2-sulfotransferase, Golgi, encoded by LOC100760748.
- 3 3'-phosphoadenosine 5'-phosphosulfate; (2r,3s,4r,5r)-5-(6-amino-9h-purin-9-yl)-4-hydroxy-2-({[(sulfonatooxy)phosphinato]oxy}methyl)oxolan-3-yl phosphate + heparan sulfate, precursor 12 -> 3 H+ + 3 adenosine 3',5'-bismonophosphate + heparan sulfate, precursor 13 in the Golgi apparatus. heparan sulfate 6-sulfotransferase, Golgi apparatus, encoded by Hs6st3 or Hs6st1 or Hs6st2.
- 3'-phosphoadenosine 5'-phosphosulfate; (2r,3s,4r,5r)-5-(6-amino-9h-purin-9-yl)-4-hydroxy-2-({[(sulfonatooxy)phosphinato]oxy}methyl)oxolan-3-yl phosphate + heparan sulfate, precursor 13 -> H+ + adenosine 3',5'-bismonophosphate + heparan sulfate, precursor 14 in the Golgi apparatus. heparin-glucosamine 3-O-sulfotransferase, encoded by Hs3st1 or Hs3st2 or LOC100770573 or Hs3st5 or Hs3st6.
- 3'-phosphoadenosine 5'-phosphosulfate; (2r,3s,4r,5r)-5-(6-amino-9h-purin-9-yl)-4-hydroxy-2-({[(sulfonatooxy)phosphinato]oxy}methyl)oxolan-3-yl phosphate + heparan sulfate, precursor 14 -> H+ + adenosine 3',5'-bismonophosphate + heparan sulfate, precursor 15 in the Golgi apparatus. heparin-glucosamine 3-O-sulfotransferase, encoded by Hs3st1 or Hs3st2 or LOC100770573 or Hs3st5 or Hs3st6.
- 3'-phosphoadenosine 5'-phosphosulfate; (2r,3s,4r,5r)-5-(6-amino-9h-purin-9-yl)-4-hydroxy-2-({[(sulfonatooxy)phosphinato]oxy}methyl)oxolan-3-yl phosphate + heparan sulfate, precursor 15 -> H+ + adenosine 3',5'-bismonophosphate + heparan sulfate proteoglycan in the Golgi apparatus. heparin-glucosamine 3-O-sulfotransferase, encoded by Hs3st1 or Hs3st2 or LOC100770573 or Hs3st5 or Hs3st6.
- udp-d-xylose + protein-linked serine residue (glycosaminoglycan attachment site) -> H+ + udp c9h11n2o12p2 + xyl-l-ser (protein) in the endoplasmic reticulum. UDP-xylose:protein xylosyltransferase, endoplasmic reticulum, encoded by Xylt1 or Xylt2 or LOC107980432.